iNdis (maureencarey/paradigm): Valine, leucine and isoleucine degradation
Organism: an organism or community that the file does not name
9 reactions.
The model file names no subsystems; reactions are grouped by the subsystem or pathway that their identifiers have in BiGG, VMH, KEGG or MetaCyc, so a group may be only a fragment of its pathway.

1. 2-oxoisovalerate dehydrogenase (acylating; 4-methyl-2-oxopentaoate) (OIVD1r), EC 1.2.1.25
   4-Methyl-2-oxopentanoate + Coenzyme A + Nicotinamide adenine dinucleotide => CO2 + Isovaleryl-CoA + Nicotinamide adenine dinucleotide - reduced  (cytoplasm)

2. 2-oxoisovalerate dehydrogenase (acylating; 3-methyl-2-oxobutanoate) (OIVD2), EC 1.2.1.25
   3-Methyl-2-oxobutanoate + Coenzyme A + Nicotinamide adenine dinucleotide => CO2 + Isobutyryl-CoA + Nicotinamide adenine dinucleotide - reduced  (cytoplasm)

3. 2-oxoisovalerate dehydrogenase (acylating; 3-methyl-2-oxopentanoate) (OIVD3), EC 1.2.1.25
   (S)-3-Methyl-2-oxopentanoate + Coenzyme A + Nicotinamide adenine dinucleotide => 2-Methylbutanoyl-CoA + CO2 + Nicotinamide adenine dinucleotide - reduced  (cytoplasm)

4. 3-methyl-2-oxobutanoate dehydrogenase, 4-Methyl-2-oxopentanoate transforming (MOD_4mopc), EC 1.2.4.4
   4-Methyl-2-oxopentanoate + H+ + Thiamine diphosphate => 3-Methyl-1-hydroxybutyl-ThPP + CO2  (cytoplasm)

5. 3-methyl-2-oxobutanoate dehydrogenase, 3-Methyl-1-hydroxybutyl-ThPP transforming (MOD_3mhtppc), EC 1.2.4.4
   3-Methyl-1-hydroxybutyl-ThPP + Lipoamide => S-(3-Methylbutanoyl)-dihydrolipoamide + Thiamine diphosphate  (cytoplasm)

6. 3-methyl-2-oxobutanoate dehydrogenase (MODc), EC 1.2.4.4
   3-Methyl-2-oxobutanoate + H+ + Thiamine diphosphate => 2-Methyl-1-hydroxypropyl-ThPP + CO2  (cytoplasm)

7. 3-methyl-2-oxobutanoate dehydrogenase, 2-Methyl-1-hydroxypropyl-ThPP transforming (MOD_2mhopc)
   2-Methyl-1-hydroxypropyl-ThPP + Lipoamide => S-(2-Methylpropanoyl)-dihydrolipoamide + Thiamine diphosphate  (cytoplasm)

8. 3-methyl-2-oxobutanoate dehydrogenase, 3-Methyl-2-oxopentanoate transforming (MOD_3mopc), EC 1.2.4.4
   (S)-3-Methyl-2-oxopentanoate + H+ + Thiamine diphosphate => 2-Methyl-1-hydroxybutyl-ThPP + CO2  (cytoplasm)

9. 3-methyl-2-oxobutanoate dehydrogenase, 2-Methyl-1-hydroxybutyl-ThPP transforming (MOD_2mbdhlc)
   2-Methyl-1-hydroxybutyl-ThPP + Lipoamide => S-(2-Methylbutanoyl)-dihydrolipoamide + Thiamine diphosphate  (cytoplasm)